Organism: Homo sapiens
Category: Metabolic

Summary:
A triglyceride (TG, triacylglycerol, TAG, or triacylglyceride) is an ester derived from glycerol and three fatty acids. Triglycerides are the main constituents of body fat in humans and other animals, as well as vegetable fat. They are also present in the blood to enable the bidirectional transference of adipose fat and blood glucose from the liver, and are a major component of human skin oils. (Wikipedia) De novo biosynthesis of triglycerides is also known as the phosphatidic acid pathway, and it is mainly associated with the liver and adipose tissue. All membrane-localized enzymes are coloured dark green in the image. First, dihydroxyacetone phosphate (or glycerone phosphate) from glycolysis is used by the cytosolic enzyme glycerol-3-phosphate dehydrogenase [NAD(+)] to synthesize sn-glycerol 3-phosphate. Second, the mitochondrial outer membrane enzyme glycerol-3-phosphate acyltransferase esterifies an acyl-group to the sn-1 position of sn-glycerol 3-phosphate to form 1-acyl-sn-glycerol 3-phosphate (lysophosphatidic acid or LPA). The next three steps are localized to the endoplasmic reticulum membrane. The enzyme 1-acyl-sn-glycerol-3-phosphate acyltransferase converts LPA into phosphatidic acid (1,2-diacyl-sn-glycerol 3-phosphate) by esterifying an acyl-group to the sn-2 position of the glycerol backbone. Next, magnesium-dependent phosphatidate phosphatase catalyzes the conversion of phosphatidic acid into diacylglycerol. Last, the enzyme diacylglycerol O-acyltransferase synthesizes triacylglycerol from diacylglycerol and a fatty acyl-CoA.

Steps:
1. NADH + Dihydroxyacetone phosphate + Hydrogen Ion => NAD + Glycerol 3-phosphate; catalyst: Glycerol-3-phosphate dehydrogenase [NAD(+)], cytoplasmic (GPD1)
2. Dihomo-gamma-Linolenoyl-CoA + Glycerol 3-phosphate => Coenzyme A + LPA(20:3(8Z,11Z,14Z)/0:0); catalyst: Glycerol-3-phosphate acyltransferase 1, mitochondrial (GPAM)
3. Linoleoyl-CoA + LPA(20:3(8Z,11Z,14Z)/0:0) => Coenzyme A + PA(20:3(8Z,11Z,14Z)/18:2(9Z,12Z)); catalyst: 1-acyl-sn-glycerol-3-phosphate acyltransferase alpha (AGPAT1)
4. Water + PA(20:3(8Z,11Z,14Z)/18:2(9Z,12Z)) => DG(20:3(8Z,11Z,14Z)/18:2(9Z,12Z)/0:0) + Phosphate; catalyst: Phosphatidate phosphatase LPIN1 (LPIN1)
5. DG(20:3(8Z,11Z,14Z)/18:2(9Z,12Z)/0:0) + Adrenoyl-CoA => Coenzyme A + TG(20:3(8Z,11Z,14Z)/18:2(9Z,12Z)/22:4(7Z,10Z,13Z,16Z)); catalyst: Diacylglycerol O-acyltransferase 1 (DGAT1)

Linked pathways:
Glycolysis via Dihydroxyacetone phosphate

Proteins:
Glycerol-3-phosphate acyltransferase 1, mitochondrial (GPAM, Q9HCL2); Glycerol-3-phosphate dehydrogenase [NAD(+)], cytoplasmic (GPD1, P21695); 1-acyl-sn-glycerol-3-phosphate acyltransferase alpha (AGPAT1, Q99943); Diacylglycerol O-acyltransferase 1 (DGAT1, O75907); Phosphatidate phosphatase LPIN1 (LPIN1, Q14693)

Metabolites:
Adrenoyl-CoA; Coenzyme A; DG(20:3(8Z,11Z,14Z)/18:2(9Z,12Z)/0:0); Dihomo-gamma-Linolenoyl-CoA; Dihydroxyacetone phosphate; Glycerol 3-phosphate; Hydrogen Ion; LPA(20:3(8Z,11Z,14Z)/0:0); Linoleoyl-CoA; NAD; NADH; PA(20:3(8Z,11Z,14Z)/18:2(9Z,12Z)); Phosphate; TG(20:3(8Z,11Z,14Z)/18:2(9Z,12Z)/22:4(7Z,10Z,13Z,16Z)); Water

References:
PMID 18238778, PMID 21873652, PMID 16214399, PMID 8944226, PMID 24549054, PMID 7772607, PMID 14702039, PMID 17974005

Pathway: De Novo Triacylglycerol Biosynthesis TG(20:3(8Z,11Z,14Z)/18:2(9Z,12Z)/22:4(7Z,10Z,13Z,16Z)) (SMP0035039, PW035941)